Cardiolipin Biosynthesis CL(12:0/14:0/i-18:0/24:0) (PW266430)

Organism: Mus musculus
Category: Metabolic
Propagated by homology from PW191938

Summary:
Cardiolipin (CL) is an important component of the inner mitochondrial membrane where it constitutes about 20% of the total lipid composition. It is essential for the optimal function of numerous enzymes that are involved in mitochondrial energy metabolism (Wikipedia). Cardiolipin biosynthesis occurs mainly in the mitochondria, but there also exists an alternative synthesis route for CDP-diacylglycerol that takes place in the endoplasmic reticulum. This second route may supplement this pathway. All membrane-localized enzymes are coloured dark green in the image. First, dihydroxyacetone phosphate (or glycerone phosphate) from glycolysis is used by the cytosolic enzyme glycerol-3-phosphate dehydrogenase [NAD(+)] to synthesize sn-glycerol 3-phosphate. Second, the mitochondrial outer membrane enzyme glycerol-3-phosphate acyltransferase esterifies an acyl-group to the sn-1 position of sn-glycerol 3-phosphate to form 1-acyl-sn-glycerol 3-phosphate (lysophosphatidic acid or LPA). Third, the enzyme 1-acyl-sn-glycerol-3-phosphate acyltransferase converts LPA into phosphatidic acid (PA or 1,2-diacyl-sn-glycerol 3-phosphate) by esterifying an acyl-group to the sn-2 position of the glycerol backbone. PA is then transferred to the inner mitochondrial membrane to continue cardiolipin synthesis. Fourth, magnesium-dependent phosphatidate cytidylyltransferase catalyzes the conversion of PA into CDP-diacylglycerol. Fifth, CDP-diacylglycerol--glycerol-3-phosphate 3-phosphatidyltransferase synthesizes phosphatidylglycerophosphate (PGP). Sixth, phosphatidylglycerophosphatase and protein-tyrosine phosphatase dephosphorylates PGP to form phosphatidylglycerol (PG). Last, cardiolipin synthase catalyzes the synthesis of cardiolipin by transferring a phosphatidyl group from a second CDP-diacylglycerol to PG. It requires a divalent metal cation cofactor.